Carbon fixation pathways in prokaryotes in Mycoplasma bovis HB0801
Subsystem of Path2Models BMID000000142147, a genome-scale metabolic model of Mycoplasma bovis HB0801. It holds 7 reactions and 10 genes.
The model assigns no subsystems; reactions are grouped by the KEGG pathway of their KEGG reaction, so a group may be only a fragment of its pathway. Arrows are two-way because the pipeline did not curate directions.

1. acetyl-CoA:phosphate acetyltransferase (MNXR4502_i), EC 2.3.1.8
   CoA + acetyl phosphate(2-) <=> acetyl-CoA(4-) + phosphate  (intracellular)
   Genes: Mbov_0150 or Mbov_0567

2. pyruvate:ferredoxin 2-oxidoreductase (CoA-acetylating) (MNXR56605_i), EC 1.2.7.-, 1.2.7.1
   H(+) + CO(2) + reduced ferredoxin + acetyl-CoA(4-) <=> CoA + oxidized ferredoxin + pyruvate  (intracellular)
   Genes: Mbov_0102 or Mbov_0103 or Mbov_0105 or Mbov_0106

3. 2-oxoglutarate:ferredoxin oxidoreductase (decarboxylating) (MNXR3972_i), EC 1.2.7.3
   2 H(+) + CO(2) + 2 reduced ferredoxin + succinyl-CoA(5-) <=> CoA + 2 oxidized ferredoxin + 2-oxoglutarate  (intracellular)
   Genes: Mbov_0106

4. ATP:pyruvate,water phosphotransferase (MNXR4414_i), EC 2.7.9.2
   H2O + pyruvate + ATP <=> 2 H(+) + AMP + phosphoenolpyruvate + phosphate  (intracellular)
   Genes: Mbov_0155

5. ATP:acetate phosphotransferase (MNXR390_i), EC 2.7.2.1, 2.7.2.15
   acetyl phosphate(2-) + ADP <=> acetate + ATP  (intracellular)
   Genes: Mbov_0151 or Mbov_0568

6. 5,10-methylenetetrahydrofolate:NADP+ oxidoreductase (MNXR3642_i), EC 1.5.1.5
   (6R)-5,10-methylenetetrahydrofolate + NADP(+) <=> (6R)-5,10-methenyltetrahydrofolate + NADPH  (intracellular)
   Genes: Mbov_0149

7. 5,10-Methenyltetrahydrofolate 5-hydrolase (decyclizing) (MNXR3641_i), EC 3.5.4.9, 6.3.4.3
   H2O + (6R)-5,10-methenyltetrahydrofolate <=> H(+) + 10-formyltetrahydrofolate(2-)  (intracellular)
   Genes: Mbov_0149

Genes: Mbov_0150, Mbov_0567, Mbov_0151, Mbov_0568, Mbov_0149, Mbov_0102, Mbov_0103, Mbov_0105, Mbov_0106, Mbov_0155